# Cardiolipin Biosynthesis CL(11:0/11:0/16:0/i-24:0) (SMP0606298)

Organism: Rattus norvegicus
Category: Metabolite Pathway / Metabolic
Propagated by homology from SMP0182586

## Summary
Cardiolipin (CL) is an important component of the inner mitochondrial membrane where it constitutes about 20% of the total lipid composition. It is essential for the optimal function of numerous enzymes that are involved in mitochondrial energy metabolism (Wikipedia). Cardiolipin biosynthesis occurs mainly in the mitochondria, but there also exists an alternative synthesis route for CDP-diacylglycerol that takes place in the endoplasmic reticulum. This second route may supplement this pathway. All membrane-localized enzymes are coloured dark green in the image. First, dihydroxyacetone phosphate (or glycerone phosphate) from glycolysis is used by the cytosolic enzyme glycerol-3-phosphate dehydrogenase [NAD(+)] to synthesize sn-glycerol 3-phosphate. Second, the mitochondrial outer membrane enzyme glycerol-3-phosphate acyltransferase esterifies an acyl-group to the sn-1 position of sn-glycerol 3-phosphate to form 1-acyl-sn-glycerol 3-phosphate (lysophosphatidic acid or LPA). Third, the enzyme 1-acyl-sn-glycerol-3-phosphate acyltransferase converts LPA into phosphatidic acid (PA or 1,2-diacyl-sn-glycerol 3-phosphate) by esterifying an acyl-group to the sn-2 position of the glycerol backbone. PA is then transferred to the inner mitochondrial membrane to continue cardiolipin synthesis. Fourth, magnesium-dependent phosphatidate cytidylyltransferase catalyzes the conversion of PA into CDP-diacylglycerol. Fifth, CDP-diacylglycerol--glycerol-3-phosphate 3-phosphatidyltransferase synthesizes phosphatidylglycerophosphate (PGP). Sixth, phosphatidylglycerophosphatase and protein-tyrosine phosphatase dephosphorylates PGP to form phosphatidylglycerol (PG). Last, cardiolipin synthase catalyzes the synthesis of cardiolipin by transferring a phosphatidyl group from a second CDP-diacylglycerol to PG. It requires a divalent metal cation cofactor.

## References
PMID 15057822, PMID 22673903, PMID 15489334, PMID 15632090